Pathway: Naphthalene degradation - Streptococcus intermedius C270
KEGG pathway siu00626
Organism: Streptococcus intermedius C270 (Prokaryotes > Bacteria > Bacilli > Streptococcus)
Projected from a reference pathway through KEGG orthologs, so not all of it need apply to this organism.
Class: Metabolism > Xenobiotics biodegradation and metabolism

Reactions:
1-Hydroxymethylnaphthalene => 1-Naphthaldehyde. 1-Hydroxymethylnaphthalene + NAD+ <=> 1-Naphthaldehyde + NADH + H+ (R06917, EC 1.1.1.1). Catalysed by acetaldehyde dehydrogenase / alcohol dehydrogenase: adhE (SII_0089); alcohol dehydrogenase, propanol-preferring: adhP (SII_1411).
(2-Naphthyl)methanol => 2-Naphthaldehyde. (2-Naphthyl)methanol + NAD+ <=> 2-Naphthaldehyde + NADH + H+ (R06927, EC 1.1.1.1). Catalysed by acetaldehyde dehydrogenase / alcohol dehydrogenase: adhE; alcohol dehydrogenase, propanol-preferring: adhP.
